Fatty acid synthesis in an organism or community that the file does not name
Subsystem of SRR9221990.asm1 (Gibbons-Lab/2021_microbiome_course_data), a genome-scale metabolic model of an organism or community that the file does not name. It holds 3 reactions and 6 genes.
The model file names no subsystems; reactions are grouped by the subsystem or pathway that their identifiers have in BiGG, VMH, KEGG or MetaCyc, so a group may be only a fragment of its pathway.

1. Fatty acid biosynthesis (n-C14:1) (FASC141ACP)
   Dodecanoyl-ACP (n-C12:0ACP) + 2 H+ + Malonyl-[acyl-carrier protein] + NADPH → Acyl carrier protein + CO2 + H2O + NADP+ + Cis-tetradec-7-enoyl-[acyl-carrier protein] (n-C14:1)  (cytosol)
   Genes: (k141_129_22 and k141_129_24 and k141_129_25) or (k141_129_22 and k141_129_24 and k141_62_54)
   MetaNetX MNXR99417

2. B-ketoacyl synthetase (n-C18:1) (KAS17)
   Acetyl-CoA + 22 H+ + 8 Malonyl CoA + 15 NADPH → 8 CO2 + 9 CoA + 7 H2O + 15 NADP+ + Octadecenoate (n-C18:1)  (cytosol)
   Genes: (k141_129_18 and k141_129_24 and k141_129_25 and k141_129_28) or (k141_129_22 and k141_129_24 and k141_129_25 and k141_129_28)
   MetaNetX MNXR100915

3. B-ketoacyl synthetase (n-C16:1) (KAS7)
   Acetyl-CoA + 19 H+ + 7 Malonyl CoA + 13 NADPH → 7 CO2 + 8 CoA + 6 H2O + Hexadecenoate (n-C16:1) + 13 NADP+  (cytosol)
   Genes: (k141_129_18 and k141_129_24 and k141_129_25 and k141_129_28) or (k141_129_22 and k141_129_24 and k141_129_25 and k141_129_28)
   MetaNetX MNXR100923